Saccha (anicetdji/metabolic-modelling): Glyoxylate Metabolism
Organism: Escherichia coli str. K-12 substr. MG1655
5 reactions and 4 genes.
The model file names no subsystems; reactions are grouped by the subsystem or pathway that their identifiers have in BiGG, VMH, KEGG or MetaCyc, so a group may be only a fragment of its pathway.

- Dehydroglycine + H2O + H+ → Glyoxylate + Ammonium in the cytosol. Dehydroglycine Hydratase, spontaneous (no gene).
- 2 Glyoxylate + H+ → 2-Hydroxy-3-oxopropanoate + CO2 in the cytosol. Glyoxalate carboligase (EC 4.1.1.47), encoded by gcl.
- Glyoxylate + H+ + NADH → Glycolate + NAD+ in the cytosol. Glycolate dehydrogenase (NAD) (EC 1.1.1.26, 1.1.1.29, 1.1.1.79), encoded by ghrB or ghrA.
- Glyoxylate + H+ + NADPH → Glycolate + NADP+ in the cytosol. Glycolate dehydrogenase (NADP) (EC 1.1.1.79), encoded by ghrA or ghrB.
- ATP + (R)-Glycerate → 3-Phospho-D-glycerate + ADP + H+ in the cytosol. Glycerate kinase (EC 2.7.1.31), encoded by glxK.

Genes: gcl, glxK, ghrB, ghrA